model_thermofilum_v4 (SophiaSantos/DesignOptimizationMicrobialCommunities): 2-Oxocarboxylic acid metabolism
Organism: an organism or community that the file does not name
7 reactions and 4 genes.

1. Citrate <=> cis-Aconitate + H2O (R01325__cytop), EC 4.2.1.3
   Citrate <-> cis-Aconitate + H2O  (cytoplasmic)

2. H2O + cis-Aconitate <=> Isocitrate (R01900__cytop), EC 4.2.1.3
   cis-Aconitate + H2O <-> Isocitrate  (cytoplasmic)

3. Isocitrate + NAD+ <=> 2-Oxoglutarate + CO2 + NADH + H+ (R00709__cytop), EC 1.1.1.286, 1.1.1.41
   Isocitrate + NAD+ <-> CO2 + NADH + 2-Oxoglutarate + H+  (cytoplasmic)

4. L-Alanine + 2-Oxoglutarate <=> Pyruvate + L-Glutamate (R00258__cytop), EC 2.6.1.2
   L-Alanine + 2-Oxoglutarate <-> L-Glutamate + Pyruvate  (cytoplasmic)

5. L-Aspartate + 2-Oxoglutarate <=> Oxaloacetate + L-Glutamate (R00355__cytop), EC 2.6.1.1
   L-Aspartate + 2-Oxoglutarate <-> Oxaloacetate + L-Glutamate  (cytoplasmic)
   Genes: N186_RS06165 or N186_RS01290 or N186_RS00965 or N186_RS08755

6. ATP + L-Aspartate <=> ADP + 4-Phospho-L-aspartate (R00480__cytop), EC 2.7.2.4
   L-Aspartate + ATP <-> ADP + 4-Phospho-L-aspartate  (cytoplasmic)

7. NADPH + H+ + 4-Phospho-L-aspartate <=> Orthophosphate + NADP+ + L-Aspartate 4-semialdehyde (R02291__cytop), EC 1.2.1.11
   NADPH + H+ + 4-Phospho-L-aspartate <-> NADP+ + L-Aspartate 4-semialdehyde + Orthophosphate  (cytoplasmic)